mutant_thrA (IdunBurgos/SteadierCom-Case-Studies): Tyrosine, Tryptophan, and Phenylalanine Metabolism
Organism: an organism or community that the file does not name
24 reactions and 23 genes.
The model file names no subsystems; reactions are grouped by the subsystem or pathway that their identifiers have in BiGG, VMH, KEGG or MetaCyc, so a group may be only a fragment of its pathway.

1. 3-deoxy-D-arabino-heptulosonate 7-phosphate synthetase (DDPA), EC 2.5.1.54
   D-Erythrose 4-phosphate + H2O + Phosphoenolpyruvate → 2-Dehydro-3-deoxy-D-arabino-heptonate 7-phosphate + Phosphate  (cytosol)
   Genes: aroF or aroG or aroH

2. 3-dehydroquinate synthase (DHQS), EC 4.2.3.4
   2-Dehydro-3-deoxy-D-arabino-heptonate 7-phosphate → 3-Dehydroquinate + Phosphate  (cytosol)
   Genes: aroB

3. 3-dehydroquinate dehydratase, irreversible (DHQTi), EC 4.2.1.10
   3-Dehydroquinate → 3-Dehydroshikimate + H2O  (cytosol)
   Genes: aroD

4. Shikimate dehydrogenase (SHK3Dr), EC 1.1.1.25, 1.1.1.282
   3-Dehydroshikimate + H+ + NADPH ⇌ NADP+ + Shikimate  (cytosol)
   Genes: aroE

5. Shikimate kinase (SHKK), EC 2.7.1.71
   ATP + Shikimate → ADP + H+ + Shikimate 5-phosphate  (cytosol)
   Genes: aroK

6. 3-phosphoshikimate 1-carboxyvinyltransferase (PSCVT), EC 2.5.1.19
   Phosphoenolpyruvate + Shikimate 5-phosphate ⇌ 5-O-(1-Carboxyvinyl)-3-phosphoshikimate + Phosphate  (cytosol)
   Genes: aroA

7. Chorismate synthase (CHORS), EC 4.2.3.5
   5-O-(1-Carboxyvinyl)-3-phosphoshikimate → Chorismate + Phosphate  (cytosol)
   Genes: aroC

8. Anthranilate synthase (ANS), EC 4.1.3.27
   Chorismate + L-Glutamine → Anthranilate + L-Glutamate + H+ + Pyruvate  (cytosol)
   Genes: trpD and trpE

9. Anthranilate phosphoribosyltransferase (ANPRT), EC 2.4.2.18
   Anthranilate + 5-Phospho-alpha-D-ribose 1-diphosphate → Diphosphate + N-(5-Phospho-D-ribosyl)anthranilate  (cytosol)
   Genes: trpD

10. Phosphoribosylanthranilate isomerase (irreversible) (PRAIi), EC 5.3.1.24
   N-(5-Phospho-D-ribosyl)anthranilate → 1-(2-Carboxyphenylamino)-1-deoxy-D-ribulose 5-phosphate  (cytosol)
   Genes: trpC

11. Indole-3-glycerol-phosphate synthase (IGPS), EC 4.1.1.48
   1-(2-Carboxyphenylamino)-1-deoxy-D-ribulose 5-phosphate + H+ → C'-(3-Indolyl)-glycerol 3-phosphate + CO2 + H2O  (cytosol)
   Genes: trpC

12. Tryptophan synthase (indoleglycerol phosphate) (TRPS3), EC 4.1.2.8, 4.2.1.20
   C'-(3-Indolyl)-glycerol 3-phosphate → Glyceraldehyde 3-phosphate + Indole  (cytosol)
   Genes: trpA and trpB

13. Tryptophanase (L-tryptophan) (TRPAS2), EC 4.1.99.1
   H2O + L-Tryptophan ⇌ Indole + Ammonium + Pyruvate  (cytosol)
   Genes: tnaA

14. Tryptophan synthase (indole) (TRPS2), EC 4.2.1.122, 4.2.1.20
   Indole + L-Serine → H2O + L-Tryptophan  (cytosol)
   Genes: trpA and trpB

15. Tryptophan synthase (indoleglycerol phosphate) (TRPS1), EC 4.2.1.20
   C'-(3-Indolyl)-glycerol 3-phosphate + L-Serine → Glyceraldehyde 3-phosphate + H2O + L-Tryptophan  (cytosol)
   Genes: trpA and trpB

16. Acetyl-CoA:anthranilate acetyltransferase (ACANTHAT)
   Acetyl-CoA + Anthranilate → N-Acetylanthranilate + CoA  (cytosol)
   Genes: nhoA

17. Phenylalanine transaminase (PHETA1), EC 2.6.1.57, 2.6.1.5, 2.6.1.9, 2.6.1.1
   2-Oxoglutarate + L-Phenylalanine ⇌ L-Glutamate + Phenylpyruvate  (cytosol)
   Genes: tyrB or aspC or ilvE

18. Tyrosine transaminase (TYRTA), EC 2.6.1.57, 2.6.1.5, 2.6.1.9, 2.6.1.1
   2-Oxoglutarate + L-Tyrosine ⇌ 3-(4-Hydroxyphenyl)pyruvate + L-Glutamate  (cytosol)
   Genes: tyrB or aspC or ilvE

19. Chorismate mutase (CHORM), EC 5.4.99.5
   Chorismate → Prephenate  (cytosol)
   Genes: pheA or tyrA

20. Prephenate dehydratase (PPNDH), EC 4.2.1.91, 4.2.1.51
   H+ + Prephenate → CO2 + H2O + Phenylpyruvate  (cytosol)
   Genes: pheA

21. Prephenate dehydrogenase (PPND), EC 1.3.1.12
   NAD+ + Prephenate → 3-(4-Hydroxyphenyl)pyruvate + CO2 + NADH  (cytosol)
   Genes: tyrA

22. Phospho-L-tyrosine phosphatase (periplasmic) (TYRPpp)
   H2O + Phosphotyrosine → Phosphate + L-Tyrosine  (periplasm)
   Genes: aphA

23. Quinate dehydrogenase (NADP) (QUINDHyi)
   NADP+ + Quinate → 3-Dehydroquinate + 2 H+ + NADPH  (cytosol)
   Genes: ydiB

24. Quinate dehydrogenase (QUINDH), EC 1.1.1.24, 1.1.1.282
   NAD+ + Quinate → 3-Dehydroquinate + 2 H+ + NADH  (cytosol)
   Genes: ydiB

Genes: aroE, tnaA, trpA, trpB, aroA, trpD, trpE, pheA, tyrA, aroC, trpC, aroD, aroF, aroG, aroH, tyrB, aspC, ilvE, nhoA, aphA, aroK, aroB, ydiB